Pyrimidine metabolism - Listeria monocytogenes F2365 (serotype 4b)
KEGG pathway lmf00240
Organism: Listeria monocytogenes F2365 (serotype 4b) (Prokaryotes > Bacteria > Bacilli > Listeria)
Derived from the reference map by orthology, which does not show that the pathway is active here.
Class: Metabolism > Nucleotide metabolism

## Pyrimidine deoxyribonucleotide biosynthesis, UDP => dTTP (module M00938, complete in this genome)
Step 1: UDP => dUDP. dUDP + Thioredoxin disulfide + H2O <=> Thioredoxin + UDP (R02018, EC 1.17.4.1). Catalysed by ribonucleoside-diphosphate reductase alpha chain: nrdA (LMOf2365_2187); ribonucleoside-diphosphate reductase beta chain: nrdB (LMOf2365_2186).
Step 2: dUDP <=> dUTP. ATP + dUDP <=> ADP + dUTP (R02331, EC 2.7.4.6). Catalysed by nucleoside-diphosphate kinase: ndk (LMOf2365_1958).
Step 3: dUTP => dUMP. dUTP + H2O <=> dUMP + Diphosphate (R02100, EC 3.6.1.23). Catalysed by dUTP diphosphatase: LMOf2365_1715.
Step 4: dUMP => dTMP. dUMP + 5,10-Methylenetetrahydrofolate <=> Dihydrofolate + dTMP (R02101, EC 2.1.1.45). Catalysed by thymidylate synthase: thyA (LMOf2365_1904).
Step 5: dTMP => dTDP. ATP + dTMP <=> ADP + dTDP (R02094, EC 2.7.4.9). Catalysed by dTMP kinase: tmk (LMOf2365_2672).
Step 6: dTDP <=> dTTP. ATP + dTDP <=> ADP + dTTP (R02093, EC 2.7.4.6). Catalysed by nucleoside-diphosphate kinase: ndk.

## Pyrimidine ribonucleotide biosynthesis, UMP => UDP/UTP,CDP/CTP (module M00052, complete in this genome)
Step 1: UMP <=> UDP. ATP + UMP <=> ADP + UDP (R00158, EC 2.7.4.22). Catalysed by uridylate kinase: pyrH (LMOf2365_1330).
Step 2: UDP <=> UTP. ATP + UDP <=> ADP + UTP (R00156, EC 2.7.4.6). Catalysed by nucleoside-diphosphate kinase: ndk.
Step 3: UTP => CTP. ATP + UTP + Ammonia <=> ADP + Orthophosphate + CTP (R00571, EC 6.3.4.2). Catalysed by CTP synthase: pyrG (LMOf2365_2531). Alternatively: ATP + UTP + L-Glutamine + H2O <=> ADP + Orthophosphate + CTP + L-Glutamate (R00573, EC 6.3.4.2). Catalysed by CTP synthase: pyrG.
Step 4: CTP <=> CDP. ATP + CDP <=> ADP + CTP (R00570, EC 2.7.4.6). Catalysed by nucleoside-diphosphate kinase: ndk.

## Deoxyribonucleotide biosynthesis, ADP/GDP/CDP/UDP => dATP/dGTP/dCTP/dUTP (module M00053, complete in this genome)
Step 1: ADP => dADP. dADP + Thioredoxin disulfide + H2O <=> Thioredoxin + ADP (R02017, EC 1.17.4.1). Catalysed by ribonucleoside-diphosphate reductase alpha chain: nrdA; ribonucleoside-diphosphate reductase beta chain: nrdB.
Step 2: dADP => dATP. ATP + dADP <=> ADP + dATP (R01137, EC 2.7.4.6). Catalysed by nucleoside-diphosphate kinase: ndk.
Step 3: New starting compound: GDP => dGDP. dGDP + Thioredoxin disulfide + H2O <=> GDP + Thioredoxin (R02019, EC 1.17.4.1). Catalysed by ribonucleoside-diphosphate reductase alpha chain: nrdA; ribonucleoside-diphosphate reductase beta chain: nrdB.
Step 4: dGDP => dGTP. ATP + dGDP <=> ADP + dGTP (R01857, EC 2.7.4.6). Catalysed by nucleoside-diphosphate kinase: ndk.
Step 5: New starting compound: CDP => dCDP. dCDP + Thioredoxin disulfide + H2O <=> Thioredoxin + CDP (R02024, EC 1.17.4.1). Catalysed by ribonucleoside-diphosphate reductase alpha chain: nrdA; ribonucleoside-diphosphate reductase beta chain: nrdB.
Step 6: dCDP <=> dCTP. ATP + dCDP <=> ADP + dCTP (R02326, EC 2.7.4.6). Catalysed by nucleoside-diphosphate kinase: ndk.
Step 7: New starting compound: UDP => dUDP. Reaction R02018 (nrdA, nrdB), as in step 1 of module M00938.
Step 8: dUDP <=> dUTP. Reaction R02331 (ndk), as in step 2 of module M00938.

## De novo pyrimidine biosynthesis, glutamine (+ PRPP) => UMP (module M00051, partly present)
Step 1: L-Glutamine => Carbamoyl phosphate. 2 ATP + L-Glutamine + HCO3- + H2O <=> 2 ADP + Orthophosphate + L-Glutamate + Carbamoyl phosphate (R00575, EC 6.3.5.5). Catalysed by carbamoyl-phosphate synthase large subunit: carB (LMOf2365_1863); carbamoyl-phosphate synthase small subunit: carA (LMOf2365_1864).
Step 2: Carbamoyl phosphate => N-Carbamoyl-L-aspartate. Carbamoyl phosphate + L-Aspartate <=> Orthophosphate + N-Carbamoyl-L-aspartate (R01397, EC 2.1.3.2). Catalysed by aspartate carbamoyltransferase catalytic subunit: pyrB (LMOf2365_1866).
Step 3: N-Carbamoyl-L-aspartate <=> (S)-Dihydroorotate. (S)-Dihydroorotate + H2O <=> N-Carbamoyl-L-aspartate (R01993, EC 3.5.2.3). Catalysed by dihydroorotase: pyrC (LMOf2365_1865).
Step 4: (S)-Dihydroorotate <=> Orotate. (S)-Dihydroorotate + NAD+ <=> Orotate + H+ + NADH (R01869, EC 1.3.1.14). Catalysed by dihydroorotate dehydrogenase electron transfer subunit: pyrDII (LMOf2365_1862); dihydroorotate dehydrogenase (NAD+) catalytic subunit: pyrD (LMOf2365_1861).
Step 5: Orotate + 5-Phospho-alpha-D-ribose 1-diphosphate <=> Orotidine 5'-phosphate. Orotidine 5'-phosphate + Diphosphate <=> Orotate + 5-Phospho-alpha-D-ribose 1-diphosphate (R01870, EC 2.4.2.10). Catalysed by orotate phosphoribosyltransferase: pyrE (LMOf2365_1859).
Step 6: Orotidine 5'-phosphate => UMP. Orotidine 5'-phosphate <=> UMP + CO2 (R00965, EC 4.1.1.23). Catalysed by orotidine-5'-phosphate decarboxylase: pyrF (LMOf2365_1860).

## Further reactions
Uracil => UMP. UMP + Diphosphate <=> Uracil + 5-Phospho-alpha-D-ribose 1-diphosphate (R00966, EC 2.4.2.9). Catalysed by uracil phosphoribosyltransferase: upp (LMOf2365_2511); pyrimidine operon attenuation protein / uracil phosphoribosyltransferase: LMOf2365_1868.
UMP => Uridine. UMP + H2O <=> Uridine + Orthophosphate (R00963, EC 3.1.3.5). Catalysed by 5'-nucleotidase: LMOf2365_0148.
Uridine => UMP. ATP + Uridine <=> ADP + UMP (R00964, EC 2.7.1.48). Catalysed by uridine kinase: udk (LMOf2365_1516).
Uracil <=> Pseudouridine 5'-phosphate. Uracil + D-Ribose 5-phosphate <=> Pseudouridine 5'-phosphate + H2O (R01055, EC 4.2.1.70). Catalysed by pseudouridylate synthase: LMOf2365_2310.
Uridine => UMP. UTP + Uridine <=> UDP + UMP (R00967). Catalysed by uridine kinase: udk.
Uridine => UMP. GTP + Uridine <=> GDP + UMP (R00968, EC 2.7.1.48). Catalysed by uridine kinase: udk.
Uridine => UMP. ITP + Uridine <=> IDP + UMP (R00970). Catalysed by uridine kinase: udk.
Uridine <=> Uracil. Uridine + Orthophosphate <=> Uracil + alpha-D-Ribose 1-phosphate (R01876, EC 2.4.2.2). Catalysed by pyrimidine-nucleoside phosphorylase: pyn (LMOf2365_2016).
Uridine => UMP. dGTP + Uridine <=> dGDP + UMP (R01880). Catalysed by uridine kinase: udk.
Uridine => UMP. dTTP + Uridine <=> dTDP + UMP (R02097). Catalysed by uridine kinase: udk.
Uridine => UMP. dCTP + Uridine <=> dCDP + UMP (R02327). Catalysed by uridine kinase: udk.
Uridine => UMP. dUTP + Uridine <=> dUDP + UMP (R02332). Catalysed by uridine kinase: udk.
dUMP => dUDP. ATP + dUMP <=> ADP + dUDP (R02098, EC 2.7.4.9). Catalysed by dTMP kinase: tmk.
dUMP => Deoxyuridine. dUMP + H2O <=> Deoxyuridine + Orthophosphate (R02102, EC 3.1.3.5). Catalysed by 5'-nucleotidase: LMOf2365_0148.
Deoxyuridine => dUMP. ATP + Deoxyuridine <=> ADP + dUMP (R02099, EC 2.7.1.21). Catalysed by thymidine kinase: LMOf2365_2517.
Deoxyuridine <=> Uracil. Deoxyuridine + Orthophosphate <=> Uracil + 2-Deoxy-D-ribose 1-phosphate (R02484, EC 2.4.2.2). Catalysed by pyrimidine-nucleoside phosphorylase: pyn.
dTMP => Thymidine. dTMP + H2O <=> Thymidine + Orthophosphate (R01569, EC 3.1.3.5). Catalysed by 5'-nucleotidase: LMOf2365_0148.
Thymidine => dTMP. ATP + Thymidine <=> ADP + dTMP (R01567, EC 2.7.1.21). Catalysed by thymidine kinase: LMOf2365_2517.
Thymidine <=> Thymine + 2-Deoxy-D-ribose 1-phosphate. Thymidine + Orthophosphate <=> Thymine + 2-Deoxy-D-ribose 1-phosphate (R01570, EC 2.4.2.2). Catalysed by pyrimidine-nucleoside phosphorylase: pyn.
UTP => dUTP. UTP + Formate <=> dUTP + CO2 + H2O (R11635, EC 1.1.98.6). Catalysed by ribonucleoside-triphosphate reductase (formate): nrdD (LMOf2365_0299).
Cytosine <=> Cytidine. Cytidine + Orthophosphate <=> Cytosine + alpha-D-Ribose 1-phosphate (R02296, EC 2.4.2.2). Catalysed by pyrimidine-nucleoside phosphorylase: pyn.
Cytidine => CMP. ATP + Cytidine <=> ADP + CMP (R00513, EC 2.7.1.48). Catalysed by uridine kinase: udk.
CMP => Cytidine. CMP + H2O <=> Cytidine + Orthophosphate (R00511, EC 3.1.3.5). Catalysed by 5'-nucleotidase: LMOf2365_0148.
Cytidine => CMP. UTP + Cytidine <=> UDP + CMP (R00516). Catalysed by uridine kinase: udk.
CMP <=> CDP. ATP + CMP <=> ADP + CDP (R00512, EC 2.7.4.25). Catalysed by CMP/dCMP kinase: cmk (LMOf2365_1968).
dCMP => dUMP. dCMP + H2O <=> dUMP + Ammonia (R01663, EC 3.5.4.12). Catalysed by dCMP deaminase: LMOf2365_1502.
dCMP => Deoxycytidine. dCMP + H2O <=> Deoxycytidine + Orthophosphate (R01664, EC 3.1.3.5). Catalysed by 5'-nucleotidase: LMOf2365_0148.
dCMP <=> dCDP. ATP + dCMP <=> ADP + dCDP (R01665, EC 2.7.4.25). Catalysed by CMP/dCMP kinase: cmk.
2'-Deoxy-5-hydroxymethylcytidine-5'-diphosphate => 2'-Deoxy-5-hydroxymethylcytidine-5'-triphosphate. 2'-Deoxy-5-hydroxymethylcytidine-5'-diphosphate + ATP <=> 2'-Deoxy-5-hydroxymethylcytidine-5'-triphosphate + ADP (R00139, EC 2.7.4.6). Catalysed by nucleoside-diphosphate kinase: ndk.
Deoxycytidine => Deoxyuridine. Deoxycytidine + H2O <=> Deoxyuridine + Ammonia (R02485, EC 3.5.4.5). Catalysed by cytidine deaminase: cdd (LMOf2365_1482).
Cytidine => CMP. GTP + Cytidine <=> GDP + CMP (R00517, EC 2.7.1.48). Catalysed by uridine kinase: udk.
Cytidine => CMP. dATP + Cytidine <=> dADP + CMP (R01548). Catalysed by uridine kinase: udk.
Cytidine => Uridine. Cytidine + H2O <=> Uridine + Ammonia (R01878, EC 3.5.4.5). Catalysed by cytidine deaminase: cdd.
Cytidine => CMP. dGTP + Cytidine <=> dGDP + CMP (R02091). Catalysed by uridine kinase: udk.
Cytidine => CMP. dCTP + Cytidine <=> dCDP + CMP (R02371). Catalysed by uridine kinase: udk.
Cytidine => CMP. dUTP + Cytidine <=> dUDP + CMP (R02372). Catalysed by uridine kinase: udk.
CTP => dCTP. CTP + Formate <=> dCTP + CO2 + H2O (R11636, EC 1.1.98.6). Catalysed by ribonucleoside-triphosphate reductase (formate): nrdD.
2',3'-Cyclic UMP => 3'-UMP. 2',3'-Cyclic UMP + H2O <=> 3'-UMP (R03538, EC 3.1.4.16). Catalysed by 2',3'-cyclic-nucleotide 2'-phosphodiesterase: LMOf2365_1420.
2',3'-Cyclic CMP => 3'-CMP. 2',3'-Cyclic CMP + H2O <=> 3'-CMP (R03929, EC 3.1.4.16). Catalysed by 2',3'-cyclic-nucleotide 2'-phosphodiesterase: LMOf2365_1420.

## Modules complete in this genome
Pyrimidine ribonucleotide biosynthesis, UMP => UDP/UTP,CDP/CTP (M00052)
Deoxyribonucleotide biosynthesis, ADP/GDP/CDP/UDP => dATP/dGTP/dCTP/dUTP (M00053)
Pyrimidine deoxyribonucleotide biosynthesis, UDP => dTTP (M00938)
